790_or_mb1_mdr_rdr_dp_mb2_lib_bz_fix (JorgeAEP/JorgeEspejel_MasterThesis): Valine, leucine and isoleucine degradation
Organism: an organism or community that the file does not name
11 reactions and 22 genes.
The model file names no subsystems; reactions are grouped by the subsystem or pathway that their identifiers have in BiGG, VMH, KEGG or MetaCyc, so a group may be only a fragment of its pathway.

1. Methylcrotonoyl-CoA carboxylase, EC 6.4.1.4
   3-Methylbut-2-enoyl-CoA + ATP + Bicarbonate → 3-Methylglutaconyl-CoA + ADP + H+ + Phosphate  (cytosol)
   Genes: COMOFD_03427 and COMOFD_03429

2. Methylglutaconyl-CoA hydratase, EC 4.2.1.18
   3-Methylglutaconyl-CoA + H2O ⇌ Hydroxymethylglutaryl CoA  (cytosol)
   Genes: COMOFD_03428

3. 2-oxoisovalerate dehydrogenase (acylating; 4-methyl-2-oxopentaoate), EC 1.2.1.25
   4-Methyl-2-oxopentanoate + CoA + NAD+ ⇌ CO2 + Isovaleryl-CoA + NADH  (cytosol)
   Genes: COMOFD_02916 and COMOFD_02917 and COMOFD_02918 and COMOFD_02919

4. 2-oxoisovalerate dehydrogenase (acylating; 3-methyl-2-oxobutanoate), EC 1.2.1.25
   3-Methyl-2-oxobutanoate + CoA + NAD+ → CO2 + Isobutyryl-CoA + NADH  (cytosol)
   Genes: COMOFD_02916 and COMOFD_02917 and COMOFD_02918 and COMOFD_02919

5. R02661
   FAD + Isobutyryl-CoA ⇌ FADH2 + 2-Methylprop-2-enoyl-CoA  (cytosol)
   Genes: COMOFD_01283

6. 3-hydroxyacyl-CoA dehydratase (3-hydroxyisobutyryl-CoA) (mitochondria), EC 4.2.1.17
   2-Methylprop-2-enoyl-CoA + H2O → (S)-3-Hydroxyisobutyryl-CoA  (cytosol)
   Genes: COMOFD_00701 or COMOFD_02266 or COMOFD_02502 or COMOFD_02707 or COMOFD_03648 or COMOFD_03785 or COMOFD_03823 or COMOFD_04358

7. 2-oxoisovalerate dehydrogenase (acylating; 3-methyl-2-oxopentanoate), EC 1.2.1.25
   (S)-3-Methyl-2-oxopentanoate + CoA + NAD+ → 2-Methylbutanoyl-CoA + CO2 + NADH  (cytosol)
   Genes: COMOFD_02916 and COMOFD_02917 and COMOFD_02918 and COMOFD_02919

8. 2-oxoisovalerate dehydrogenase (acylating; 3-methyl-2-oxopentanoate), EC 1.3.99.3
   FAD + 2-Methylbutanoyl-CoA → FADH2 + Trans-2-Methylbut-2-enoyl-CoA  (cytosol)
   Genes: COMOFD_01283

9. 2 Methylprop 2 enoyl CoA  2 Methylbut 2 enoyl CoA, EC 4.2.1.17
   Trans-2-Methylbut-2-enoyl-CoA + H2O → (S)-3-Hydroxy-2-methylbutyryl-CoA  (cytosol)
   Genes: COMOFD_00701 or COMOFD_02266 or COMOFD_02502 or COMOFD_02707 or COMOFD_03451 or COMOFD_03648 or COMOFD_03785 or COMOFD_03823 or COMOFD_04358

10. 3 hydroxyacyl CoA dehydrogenase  2 Methylacetoacetyl CoA, EC 1.1.1.178, 1.1.1.35
   (S)-3-Hydroxy-2-methylbutyryl-CoA + NAD+ ⇌ 2-Methyl-3-acetoacetyl-CoA + H+ + NADH  (cytosol)
   Genes: COMOFD_02505 or COMOFD_06117

11. 2-Methylacetyl-CoA thiolase, EC 2.3.1.16, 2.3.1.9
   2-Methyl-3-acetoacetyl-CoA + CoA → Acetyl-CoA + Propanoyl-CoA  (cytosol)
   Genes: COMOFD_01179 or COMOFD_03499 or COMOFD_04013